One subsystem of 824.5 (emmamglass/PATHGENN), a genome-scale metabolic model of Campylobacter gracilis: 6 reactions and 17 genes.
The model file names no subsystems; reactions are grouped by the subsystem or pathway that their identifiers have in BiGG, VMH, KEGG or MetaCyc, so a group may be only a fragment of its pathway.
Gene identifiers with a prefix, such as ccv:CCV52592_0433, appear to be sequence matches in KEGG and can belong to other species.

1. Fumarate Hydratase, EC 4.2.1.2
   L-Malate <=> H2O + Fumarate  (cytosol)
   Genes: ccv:CCV52592_0433 or cgra:CGRAC_2029 or cgra:CGRAC_2030

2. Complex_II, EC 1.3.5.1
   Succinate + Q <=> QH2 + Fumarate  (cytosol)
   Genes: cgra:CGRAC_1167 or cgra:CGRAC_0798 or cgra:CGRAC_1166 or selo:AXE86_01000 or sutt:SUTMEG_05110 or cgra:CGRAC_0797 or spl:Spea_0340 or cgra:CGRAC_1168 or cvo:CVOL_0393 or cgra:CGRAC_0799

3. Aconitate Hydratase, EC 4.2.1.3, 4.2.1.4
   Citrate <=> H2O + cis-Aconitate  (cytosol)
   Genes: hyf:DTO96_101282

4. Aconitate Hydratase, Cytoplasmic, Putative / Citrate Hydro-Lyase/Aconitase, Putative, EC 4.2.1.3
   cis-Aconitate + H2O <=> Isocitrate  (cytosol)
   Genes: hyf:DTO96_101282

5. Pyruvic Carboxylase, EC 6.4.1.1
   ATP + Pyruvate + H2CO3 => ADP + Phosphate + Oxaloacetate + H+  (cytosol)
   Genes: cgra:CGRAC_0124 or cgra:CGRAC_1247

6. Malate Dehydrogenase (Nad), EC 1.1.1.299, 1.1.1.37
   NAD + L-Malate <=> NADH + Oxaloacetate + H+  (cytosol)
   Genes: cgra:CGRAC_1127

Subsystem: Citrate cycle (TCA cycle)